Amino acid metabolism: Valine, Leucine and Isoleucine biosynthesis in an organism or community that the file does not name
Subsystem of SRR9205885.asm1 (Gibbons-Lab/2021_microbiome_course_data), a genome-scale metabolic model of an organism or community that the file does not name. It holds 3 reactions and 3 genes.
The model file names no subsystems; reactions are grouped by the subsystem or pathway that their identifiers have in BiGG, VMH, KEGG or MetaCyc, so a group may be only a fragment of its pathway.

- 2-(alpha-Hydroxyethyl)thiamine diphosphate + Pyruvate → (S)-2-Acetolactate + Thiamine diphosphate in the cytosol. Acetolactate synthase (step 2), encoded by k141_21_143 or k141_9_32.
- (S)-2-Aceto-2-hydroxybutanoate → (R)-3-Hydroxy-3-methyl-2-oxopentanoate in the cytosol. Ketol-acid reductoisomerase, encoded by k141_21_140.
- (R)-3-Hydroxy-3-methyl-2-oxopentanoate + H+ + NADPH → (R)-2,3-Dihydroxy-3-methylpentanoate + NADP+ in the cytosol. Ketol-acid reductoisomerase, (R)-2,3-Dihydroxy-3-methylpentanoate forming, encoded by k141_21_140.

Genes: k141_21_143, k141_9_32, k141_21_140